A KEGG organism pathway
Organism: Salmonella enterica subsp. enterica serovar Bovismorbificans (Prokaryotes > Bacteria > Enterobacteria > Salmonella)
The steps and any description are KEGG's general ones. This genome's genes are matched to them by orthology.

[Reactions]
D-Ornithine => Putrescine. D-Ornithine <=> Putrescine + CO2 (R12304, EC 4.1.1.116). Catalysed by D-ornithine/D-lysine decarboxylase: BN855_24460.
L-Arginine <=> D-Arginine (R00567, EC 5.1.1.10). Catalysed by amino-acid racemase: BN855_30780.
L-Alanine <=> D-Alanine (R00401, EC 5.1.1.1). Catalysed by alanine racemase: BN855_18590, alr (BN855_43160).
D-Alanine => D-Alanyl-D-alanine. ATP + 2 D-Alanine <=> ADP + Orthophosphate + D-Alanyl-D-alanine (R01150, EC 6.3.2.4). Catalysed by D-alanine-D-alanine ligase: ddlB (BN855_1360), ddlA (BN855_3730).
L-Aspartate <=> D-Aspartate (R00491, EC 5.1.1.13). Catalysed by aspartate racemase: BN855_45820.
L-Glutamine <=> D-Glutamine (R00579, EC 5.1.1.10). Catalysed by amino-acid racemase: BN855_30780.
D-Glutamine => D-Glutamate. D-Glutamine + H2O <=> D-Glutamate + Ammonia (R01579, EC 3.5.1.2). Catalysed by glutaminase: BN855_15670.
D-Glutamate => UDP-N-acetylmuramoyl-L-alanyl-D-glutamate. ATP + UDP-N-acetylmuramoyl-L-alanine + D-Glutamate <=> ADP + Orthophosphate + UDP-N-acetylmuramoyl-L-alanyl-D-glutamate (R02783, EC 6.3.2.9). Catalysed by UDP-N-acetylmuramoylalanine--D-glutamate ligase: murD (BN855_1320).
N-Acetyl-D-glutamate <=> N-Acetyl-L-glutamate (R13097, EC 5.1.1.25). Catalysed by L-Ala-D/L-Glu epimerase / N-acetyl-D-glutamate racemase: BN855_17330.
L-Glutamate <=> D-Glutamate (R00260, EC 5.1.1.3). Catalysed by glutamate racemase: murI (BN855_42080).
L-Serine <=> D-Serine (R00589, EC 5.1.1.10). Catalysed by amino-acid racemase: BN855_30780.
D-Serine <=> Pyruvate. D-Serine <=> Pyruvate + Ammonia (R00221, EC 4.3.1.18). Catalysed by D-serine dehydratase: dsdA (BN855_38940).
L-Ornithine <=> D-Ornithine (R00672, EC 5.1.1.10, 5.1.1.12). Catalysed by ornithine racemase: BN855_24440; amino-acid racemase: BN855_30780.
D-Phenylalanine => Phenylpyruvate. D-Phenylalanine + H2O + Quinone <=> Phenylpyruvate + Ammonia + Hydroquinone (R01374, EC 1.4.5.1). Catalysed by D-amino-acid dehydrogenase: BN855_18600.
L-Cysteine <=> D-Cysteine (R00903, EC 5.1.1.10). Catalysed by amino-acid racemase: BN855_30780.
D-Cysteine => Pyruvate. D-Cysteine + H2O <=> Hydrogen sulfide + Ammonia + Pyruvate (R01874, EC 4.4.1.15). Catalysed by D-cysteine desulfhydrase: BN855_20380.
LL-2,6-Diaminoheptanedioate <=> meso-2,6-Diaminoheptanedioate (R02735, EC 5.1.1.7). Catalysed by diaminopimelate epimerase: BN855_40180.
meso-2,6-Diaminoheptanedioate => L-Lysine. meso-2,6-Diaminoheptanedioate <=> L-Lysine + CO2 (R00451, EC 4.1.1.20). Catalysed by diaminopimelate decarboxylase: lysA (BN855_30760).
L-Lysine <=> D-Lysine (R00460, EC 5.1.1.10). Catalysed by amino-acid racemase: BN855_30780.
D-Lysine => Cadaverine. D-Lysine <=> Cadaverine + CO2 (R12305, EC 4.1.1.116). Catalysed by D-ornithine/D-lysine decarboxylase: BN855_24460.

Name of this pathway: D-Amino acid metabolism - Salmonella enterica subsp. enterica serovar Bovismorbificans
KEGG pathway senb00470
Class: Metabolism > Metabolism of other amino acids
